# De Novo Triacylglycerol Biosynthesis TG(10:0/8:0/i-14:0) (SMP0108752, PW109794)

Organism: Bos taurus
Category: Metabolic
Propagated by homology from PW032811

## Summary
A triglyceride (TG, triacylglycerol, TAG, or triacylglyceride) is an ester derived from glycerol and three fatty acids. Triglycerides are the main constituents of body fat in humans and other animals, as well as vegetable fat. They are also present in the blood to enable the bidirectional transference of adipose fat and blood glucose from the liver, and are a major component of human skin oils (Wikipedia). De novo biosynthesis of triglycerides is also known as the phosphatidic acid pathway, and it is mainly associated with the liver and adipose tissue. All membrane-localized enzymes are coloured dark green in the image. First, dihydroxyacetone phosphate (or glycerone phosphate) from glycolysis is used by the cytosolic enzyme glycerol-3-phosphate dehydrogenase [NAD(+)] to synthesize sn-glycerol 3-phosphate. Second, the mitochondrial outer membrane enzyme glycerol-3-phosphate acyltransferase esterifies an acyl-group to the sn-1 position of sn-glycerol 3-phosphate to form 1-acyl-sn-glycerol 3-phosphate (lysophosphatidic acid or LPA). The next three steps are localized to the endoplasmic reticulum membrane. The enzyme 1-acyl-sn-glycerol-3-phosphate acyltransferase converts LPA into phosphatidic acid (1,2-diacyl-sn-glycerol 3-phosphate) by esterifying an acyl-group to the sn-2 position of the glycerol backbone. Next, magnesium-dependent phosphatidate phosphatase catalyzes the conversion of phosphatidic acid into diacylglycerol. Last, the enzyme diacylglycerol O-acyltransferase synthesizes triacylglycerol from diacylglycerol and a fatty acyl-CoA.

## Proteins
Glycerol-3-phosphate dehydrogenase [NAD(+)], cytoplasmic (GPD1, Q5EA88); Dihydroxyacetone phosphate acyltransferase (GNPAT, A4IF87); Lipin 1 (LPIN1, E1BPE8); Diacylglycerol O-acyltransferase 1 (DGAT1, Q8MK44); 1-acyl-sn-glycerol-3-phosphate acyltransferase alpha (AGPAT1, Q95JH2)

## Metabolites
Coenzyme A; DG(10:0/8:0/0:0); Decanoyl-CoA; Dihydroxyacetone phosphate; Glycerol 3-phosphate; Hydrogen Ion; Isotetradecanoyl-CoA; LPA(10:0/0:0); NAD; NADH; Octanoyl-CoA; PA(10:0/8:0); Phosphate; TG(10:0/8:0/i-14:0); Water

## Steps
1. NADH + Dihydroxyacetone phosphate + Hydrogen Ion => NAD + Glycerol 3-phosphate; enzyme: Glycerol-3-phosphate dehydrogenase [NAD(+)], cytoplasmic (GPD1)
2. Decanoyl-CoA + Glycerol 3-phosphate => Coenzyme A + LPA(10:0/0:0); enzyme: Dihydroxyacetone phosphate acyltransferase (GNPAT)
3. Transport: LPA(10:0/0:0) [Mitochondrial Outer Membrane] => LPA(10:0/0:0) [Endoplasmic Reticulum Membrane]
4. LPA(10:0/0:0) + Octanoyl-CoA => Coenzyme A + PA(10:0/8:0); enzyme: 1-acyl-sn-glycerol-3-phosphate acyltransferase alpha (AGPAT1)
5. Water + PA(10:0/8:0) => DG(10:0/8:0/0:0) + Phosphate; enzyme: Lipin 1 (LPIN1)
6. Isotetradecanoyl-CoA + DG(10:0/8:0/0:0) => Coenzyme A + TG(10:0/8:0/i-14:0); enzyme: Diacylglycerol O-acyltransferase 1 (DGAT1)

## Linked pathways
Glycolysis via Dihydroxyacetone phosphate

## References
PMID 8944226